A KEGG organism pathway
Organism: Mycobacterium tuberculosis Beijing/NITR203 (Prokaryotes > Bacteria > Actinomycetota > Mycobacterium)
Derived from the reference map by orthology, which does not show that the pathway is active here.

## Reactions
Cholesterol => Cholest-4-en-3-one. Cholesterol + Oxygen <=> Cholest-4-en-3-one + Hydrogen peroxide (R01459, EC 1.1.3.6). Catalysed by cholesterol oxidase: J112_18340.
Cholest-4-en-3-one => Delta4-Dafachronic acid. Cholest-4-en-3-one + 6 Reduced ferredoxin + 6 H+ + 3 Oxygen <=> Delta4-Dafachronic acid + 6 Oxidized ferredoxin + 4 H2O (R11357, EC 1.14.15.29). Catalysed by cholest-4-en-3-one 26-monooxygenase: J112_19085.
Androstenedione => Androsta-1,4-diene-3,17-dione. Androstenedione + Acceptor <=> Androsta-1,4-diene-3,17-dione + Reduced acceptor (R09884, EC 1.3.99.4). Catalysed by 3-oxosteroid 1-dehydrogenase: J112_19045.
Androsta-1,4-diene-3,17-dione => 9alpha-Hydroxyandrosta-1,4-diene-3,17-dione. Androsta-1,4-diene-3,17-dione + 2 Reduced ferredoxin + 2 H+ + Oxygen <=> 9alpha-Hydroxyandrosta-1,4-diene-3,17-dione + 2 Oxidized ferredoxin + H2O (R09860, EC 1.14.15.30). Catalysed by 3-ketosteroid 9alpha-monooxygenase subunit A: J112_18980; 3-ketosteroid 9alpha-monooxygenase subunit B: J112_19230.
3-Hydroxy-9,10-secoandrosta-1,3,5(10)-triene-9,17-dione => 3,4-Dihydroxy-9,10-secoandrosta-1,3,5(10)-triene-9,17-dione. 3-Hydroxy-9,10-secoandrosta-1,3,5(10)-triene-9,17-dione + Reduced FMN + Oxygen <=> 3,4-Dihydroxy-9,10-secoandrosta-1,3,5(10)-triene-9,17-dione + FMN + H2O (R09819, EC 1.14.14.12). Catalysed by 3-hydroxy-9,10-secoandrosta-1,3,5(10)-triene-9,17-dione monooxygenase: J112_19225; 3-hydroxy-9,10-secoandrosta-1,3,5(10)-triene-9,17-dione monooxygenase reductase component: J112_19210.
3,4-Dihydroxy-9,10-secoandrosta-1,3,5(10)-triene-9,17-dione => 3-Hydroxy-5,9,17-trioxo-4,5:9,10-disecoandrosta-1(10),2-dien-4-oate. 3,4-Dihydroxy-9,10-secoandrosta-1,3,5(10)-triene-9,17-dione + Oxygen <=> 3-Hydroxy-5,9,17-trioxo-4,5:9,10-disecoandrosta-1(10),2-dien-4-oate (R04597, EC 1.13.11.25). Catalysed by 3,4-dihydroxy-9,10-secoandrosta-1,3,5(10)-triene-9,17-dione 4,5-dioxygenase: J112_19215.
3-Hydroxy-5,9,17-trioxo-4,5:9,10-disecoandrosta-1(10),2-dien-4-oate => 3-[(3aS,4S,7aS)-7a-Methyl-1,5-dioxo-octahydro-1H-inden-4-yl]propanoate. 3-Hydroxy-5,9,17-trioxo-4,5:9,10-disecoandrosta-1(10),2-dien-4-oate + H2O <=> 3-[(3aS,4S,7aS)-7a-Methyl-1,5-dioxo-octahydro-1H-inden-4-yl]propanoate + (2Z,4Z)-2-Hydroxyhexa-2,4-dienoate (R09883, EC 3.7.1.17). Catalysed by 4,5:9,10-diseco-3-hydroxy-5,9,17-trioxoandrosta-1(10),2-diene-4-oate hydrolase: J112_19220.
3-[(3aS,4S,7aS)-7a-Methyl-1,5-dioxo-octahydro-1H-inden-4-yl]propanoate => 3-[(3aS,4S,7aS)-7a-Methyl-1,5-dioxo-octahydro-1H-inden-4-yl]propanoyl-CoA. ATP + 3-[(3aS,4S,7aS)-7a-Methyl-1,5-dioxo-octahydro-1H-inden-4-yl]propanoate + CoA <=> AMP + Diphosphate + 3-[(3aS,4S,7aS)-7a-Methyl-1,5-dioxo-octahydro-1H-inden-4-yl]propanoyl-CoA (R10769, EC 6.2.1.41). Catalysed by HIP---CoA ligase: J112_19175.
Cholest-4-en-3-one => (25R)-3-Oxocholest-4-en-26-oate. Cholest-4-en-3-one + 6 Reduced [2Fe-2S] ferredoxin + 3 Oxygen <=> (25R)-3-Oxocholest-4-en-26-oate + 6 Oxidized [2Fe-2S] ferredoxin + 4 H2O (R11361, EC 1.14.15.28). Catalysed by cholest-4-en-3-one 26-monooxygenase: J112_18940.
Cholesterol => Cholest-4-en-3-one. Cholesterol + NAD+ <=> Cholest-4-en-3-one + NADH + H+ (R09920, EC 1.1.1.145, 5.3.3.1). Catalysed by 3beta-hydroxy-Delta5-steroid dehydrogenase / steroid Delta-isomerase: J112_05975.
5alpha-Androstane-3,17-dione => Androstenedione. 5alpha-Androstane-3,17-dione + Acceptor <=> Androstenedione + Reduced acceptor (R01834, EC 1.3.99.5). Catalysed by 3-oxo-5alpha-steroid 4-dehydrogenase: J112_09705.
5-Androstene-3,17-dione <=> Androstenedione (R09955, EC 5.3.3.1). Catalysed by steroid Delta-isomerase: J112_04090.

Name of this pathway: Steroid degradation - Mycobacterium tuberculosis Beijing/NITR203
KEGG pathway mtj00984
Class: Metabolism > Xenobiotics biodegradation and metabolism
